L-Ndelta-acetylornithine biosynthesis in an organism or community that the file does not name
Subsystem of Mergem of draft translated to metanetx (mergem v1.1.0) (natJimenez/eukaryo_methods), a genome-scale metabolic model of an organism or community that the file does not name. It holds 5 reactions and 6 genes.
The model file names no subsystems; reactions are grouped by the subsystem or pathway that their identifiers have in BiGG, VMH, KEGG or MetaCyc, so a group may be only a fragment of its pathway.

1. arginase (MNXR95945)
   H2O + L-arginine <-> urea + L-ornithine  (cytosol)
   Genes: gp_EGW__ZERO____THREE____FIVE____TWO____ONE______FOUR____SIX______ONE__ or gp_EGV__NINE____ONE____EIGHT____SIX____FIVE______FOUR____SIX______ONE__

2. Ornithine--oxo-glutarate aminotransferase (MNXR102220)
   L-ornithine + 2-oxoglutarate <-> L-glutamate + L-glutamate-5-semialdehyde  (cytosol)
   Genes: gp_EGW__ZERO____ZERO____EIGHT____SEVEN____THREE______FOUR____SIX______ONE__

3. glutamate 5-kinase (MNXR100277~)
   ATP + L-glutamate -> γ-L-glutamyl 5-phosphate + ADP  (cytosol)
   Genes: gp_EGV__NINE____FIVE____ONE____SIX____EIGHT______FOUR____SIX______ONE__

4. glutamate-5-semialdehyde dehydrogenase (MNXR99896~)
   γ-L-glutamyl 5-phosphate + NADPH + H+ -> L-glutamate-5-semialdehyde + phosphate + NADP+  (cytosol)
   Genes: gp_EGV__NINE____FIVE____ONE____SIX____EIGHT______FOUR____SIX______ONE__

5. proline dehydrogenase (MNXR119011)
   an electron-transfer quinone + L-proline -> an electron-transfer quinol + H+ + (S)-1-pyrroline-5-carboxylate  (cytosol)
   Genes: gp_EGW__ZERO____THREE____SIX____NINE____NINE______FOUR____SIX______ONE__ or gp_EGV__NINE____SEVEN____SIX____ZERO____SIX______FOUR____SIX______ONE__